Alanine, aspartate and glutamate metabolism in an organism or community that the file does not name
Subsystem of bin2.mdl (vicru93/Community-scale-metabolic-modelling-in-AD), a genome-scale metabolic model of an organism or community that the file does not name. It holds 12 reactions and 30 genes.
The model file names no subsystems; reactions are grouped by the subsystem or pathway that their identifiers have in BiGG, VMH, KEGG or MetaCyc, so a group may be only a fragment of its pathway.

1. Succinate-semialdehyde:NAD+ oxidoreductase (rxn00508_c0), EC 1.2.1.24, 1.2.1.16
   H2O + NAD + 4-Oxobutanoate => NADH + Succinate + 2 H+  (cytosol)
   Genes: bin2_SPAdes_re-assembly_contigs.fa_assembly.RAST.CDS.1246

2. Carbon-dioxide:ammonia ligase (ADP-forming,carbamate-phosphorylating) (rxn00113_c0), EC 6.3.4.16
   H2O + 2 ATP + CO2 + NH3 => 2 ADP + Phosphate + 3 H+ + Carbamoylphosphate  (cytosol)
   Genes: bin2_SPAdes_re-assembly_contigs.fa_assembly.RAST.CDS.1791 and bin2_SPAdes_re-assembly_contigs.fa_assembly.RAST.CDS.1791_mRNA and bin2_SPAdes_re-assembly_contigs.fa_assembly.RAST.CDS.1948 and bin2_SPAdes_re-assembly_contigs.fa_assembly.RAST.CDS.1948_mRNA

3. L-Citrulline:L-aspartate ligase (AMP-forming) (rxn01434_c0), EC 6.3.4.5
   ATP + L-Aspartate + Citrulline => PPi + AMP + 2 H+ + L-Argininosuccinate  (cytosol)

4. 2-(Nomega-L-arginino)succinate arginine-lyase (fumarate-forming) (rxn00802_c0), EC 4.3.2.1
   L-Argininosuccinate <=> L-Arginine + Fumarate  (cytosol)
   Genes: bin2_SPAdes_re-assembly_contigs.fa_assembly.RAST.CDS.503 and bin2_SPAdes_re-assembly_contigs.fa_assembly.RAST.CDS.503_mRNA

5. L-aspartate:L-glutamine amido-ligase (AMP-forming) (rxn00416_c0), EC 6.3.5.4
   H2O + ATP + L-Aspartate + L-Glutamine => PPi + AMP + L-Glutamate + 2 H+ + L-Asparagine  (cytosol)
   Genes: bin2_SPAdes_re-assembly_contigs.fa_assembly.RAST.CDS.2627 and bin2_SPAdes_re-assembly_contigs.fa_assembly.RAST.CDS.2627_mRNA

6. L-glutamine:D-fructose-6-phosphate isomerase (deaminating) (rxn00555_c0), EC 2.6.1.16
   L-Glutamine + D-fructose-6-phosphate <=> L-Glutamate + D-Glucosamine phosphate  (cytosol)
   Genes: bin2_SPAdes_re-assembly_contigs.fa_assembly.RAST.CDS.2549_mRNA and bin2_SPAdes_re-assembly_contigs.fa_assembly.RAST.CDS.2807 and bin2_SPAdes_re-assembly_contigs.fa_assembly.RAST.CDS.2807_mRNA and bin2_SPAdes_re-assembly_contigs.fa_assembly.RAST.CDS.2549

7. L-Glutamate:NAD+ oxidoreductase (deaminating) (rxn00182_c0), EC 1.4.1.4, 1.4.1.2, 1.4.1.3
   H2O + NAD + L-Glutamate <=> NADH + NH3 + 2-Oxoglutarate + H+  (cytosol)
   Genes: bin2_SPAdes_re-assembly_contigs.fa_assembly.RAST.CDS.146_mRNA and bin2_SPAdes_re-assembly_contigs.fa_assembly.RAST.CDS.146

8. L-Glutamate:NADP+ oxidoreductase (deaminating) (rxn00184_c0), EC 1.4.1.4, 1.4.1.3
   H2O + NADP + L-Glutamate <=> NADPH + NH3 + 2-Oxoglutarate + H+  (cytosol)
   Genes: bin2_SPAdes_re-assembly_contigs.fa_assembly.RAST.CDS.321 and bin2_SPAdes_re-assembly_contigs.fa_assembly.RAST.CDS.321_mRNA

9. L-Aspartate:2-oxoglutarate aminotransferase (rxn00260_c0), EC 2.6.1.1
   2-Oxoglutarate + L-Aspartate <=> L-Glutamate + Oxaloacetate  (cytosol)
   Genes: (bin2_SPAdes_re-assembly_contigs.fa_assembly.RAST.CDS.2118 and bin2_SPAdes_re-assembly_contigs.fa_assembly.RAST.CDS.2234 and bin2_SPAdes_re-assembly_contigs.fa_assembly.RAST.CDS.259 and bin2_SPAdes_re-assembly_contigs.fa_assembly.RAST.CDS.259_mRNA and bin2_SPAdes_re-assembly_contigs.fa_assembly.RAST.CDS.452) or (bin2_SPAdes_re-assembly_contigs.fa_assembly.RAST.CDS.452 and bin2_SPAdes_re-assembly_contigs.fa_assembly.RAST.CDS.2234)

10. L-Glutamate:ammonia ligase (ADP-forming) (rxn00187_c0), EC 6.3.1.2
   ATP + NH3 + L-Glutamate => ADP + Phosphate + L-Glutamine + H+  (cytosol)
   Genes: bin2_SPAdes_re-assembly_contigs.fa_assembly.RAST.CDS.566 and bin2_SPAdes_re-assembly_contigs.fa_assembly.RAST.CDS.566_mRNA and bin2_SPAdes_re-assembly_contigs.fa_assembly.RAST.CDS.324_mRNA and bin2_SPAdes_re-assembly_contigs.fa_assembly.RAST.CDS.324

11. L-Glutamine amidohydrolase (rxn00189_c0), EC 3.5.1.2, 6.3.5.5, 6.3.5.4, 3.5.1.38
   H2O + L-Glutamine => NH3 + L-Glutamate  (cytosol)
   Genes: bin2_SPAdes_re-assembly_contigs.fa_assembly.RAST.CDS.1697 and bin2_SPAdes_re-assembly_contigs.fa_assembly.RAST.CDS.1698 and bin2_SPAdes_re-assembly_contigs.fa_assembly.RAST.CDS.1698_mRNA and bin2_SPAdes_re-assembly_contigs.fa_assembly.RAST.CDS.1697_mRNA

12. L-Glutamate:NADP+ oxidoreductase (transaminating) (rxn00085_c0), EC 1.4.1.13
   NADP + 2 L-Glutamate <=> NADPH + 2-Oxoglutarate + L-Glutamine + H+  (cytosol)
   Genes: bin2_SPAdes_re-assembly_contigs.fa_assembly.RAST.CDS.321 and bin2_SPAdes_re-assembly_contigs.fa_assembly.RAST.CDS.321_mRNA

Genes: bin2_SPAdes_re-assembly_contigs.fa_assembly.RAST.CDS.2627, bin2_SPAdes_re-assembly_contigs.fa_assembly.RAST.CDS.2627_mRNA, bin2_SPAdes_re-assembly_contigs.fa_assembly.RAST.CDS.503, bin2_SPAdes_re-assembly_contigs.fa_assembly.RAST.CDS.503_mRNA, bin2_SPAdes_re-assembly_contigs.fa_assembly.RAST.CDS.2549_mRNA, bin2_SPAdes_re-assembly_contigs.fa_assembly.RAST.CDS.2807, bin2_SPAdes_re-assembly_contigs.fa_assembly.RAST.CDS.2807_mRNA, bin2_SPAdes_re-assembly_contigs.fa_assembly.RAST.CDS.2549, bin2_SPAdes_re-assembly_contigs.fa_assembly.RAST.CDS.146_mRNA, bin2_SPAdes_re-assembly_contigs.fa_assembly.RAST.CDS.146, bin2_SPAdes_re-assembly_contigs.fa_assembly.RAST.CDS.1246, bin2_SPAdes_re-assembly_contigs.fa_assembly.RAST.CDS.566, bin2_SPAdes_re-assembly_contigs.fa_assembly.RAST.CDS.566_mRNA, bin2_SPAdes_re-assembly_contigs.fa_assembly.RAST.CDS.324_mRNA, bin2_SPAdes_re-assembly_contigs.fa_assembly.RAST.CDS.324, bin2_SPAdes_re-assembly_contigs.fa_assembly.RAST.CDS.1791, bin2_SPAdes_re-assembly_contigs.fa_assembly.RAST.CDS.1791_mRNA, bin2_SPAdes_re-assembly_contigs.fa_assembly.RAST.CDS.1948, bin2_SPAdes_re-assembly_contigs.fa_assembly.RAST.CDS.1948_mRNA, bin2_SPAdes_re-assembly_contigs.fa_assembly.RAST.CDS.1697, bin2_SPAdes_re-assembly_contigs.fa_assembly.RAST.CDS.1698, bin2_SPAdes_re-assembly_contigs.fa_assembly.RAST.CDS.1698_mRNA, bin2_SPAdes_re-assembly_contigs.fa_assembly.RAST.CDS.1697_mRNA, bin2_SPAdes_re-assembly_contigs.fa_assembly.RAST.CDS.321, bin2_SPAdes_re-assembly_contigs.fa_assembly.RAST.CDS.321_mRNA, bin2_SPAdes_re-assembly_contigs.fa_assembly.RAST.CDS.2118, bin2_SPAdes_re-assembly_contigs.fa_assembly.RAST.CDS.2234, bin2_SPAdes_re-assembly_contigs.fa_assembly.RAST.CDS.259, bin2_SPAdes_re-assembly_contigs.fa_assembly.RAST.CDS.259_mRNA, bin2_SPAdes_re-assembly_contigs.fa_assembly.RAST.CDS.452